# phospholipid biosynthesis (CL(18:1(9Z)/16:0/18:1(9Z)/18:1(9Z))) (PW001596)

Organism: Escherichia coli K-12 MG1655
Source: ECMDB

## Proteins
1-acyl-sn-glycerol-3-phosphate acyltransferase (plsC, b3018, P26647); Acyl carrier protein (acpP, b1094, P0A6A8); CDP-diacylglycerol--glycerol-3-phosphate 3-phosphatidyltransferase (pgsA, b1912, P0ABF8); CDP-diacylglycerol--serine O-phosphatidyltransferase (pssA, b2585, P23830); Cardiolipin synthase C (clsC, b1046, P75919); Glycerol-3-phosphate acyltransferase (plsB, b4041, P0A7A7); Glycerol-3-phosphate dehydrogenase [NAD(P)+] (gpsA, b3608, P0A6S7); Phosphatidate cytidylyltransferase (cdsA, b0175, P0ABG1); Phosphatidylglycerophosphatase A (pgpA, b0418, P18200); Phosphatidylglycerophosphatase B (pgpB, b1278, P0A924); Phosphatidylserine decarboxylase proenzyme (psd, b4160, P0A8K1)

## Metabolites
CDP-DG(19:1(9Z)/18:1(9Z)); CL(18:1(9Z)/16:0/18:1(9Z)/18:1(9Z)); Carbon dioxide; Coenzyme A; Cytidine monophosphate; Cytidine triphosphate; DG(19:1(9Z)/18:1(9Z)/0:0); Dihydroxyacetone phosphate; Ethanolamine; Glycerol 3-phosphate; Hydrogen ion; L-Serine; LPA(18:1(9Z)/0:0); NADP; NADPH; Octadecenoyl-CoA (N-C18:1CoA); PE(18:1(9Z)/18:1(9Z)); PG(18:1(9Z)/16:0); PGP(18:1(9Z)/16:0); PGP(18:1(9Z)/18:1(9Z)); PS(18:1(9Z)/18:1(9Z)); PS(19:iso/18:1(9Z)); Phosphate; Pyrophosphate; Stearoyl-CoA; Water

## Reactions of these enzymes among the pathway's metabolites
1. Dihydroxyacetone phosphate + Hydrogen Ion + NADPH => NADP + Glycerol 3-phosphate; enzyme: Glycerol-3-phosphate dehydrogenase [NAD(P)+] (gpsA)
2. DG(19:1(9Z)/18:1(9Z)/0:0) + Hydrogen Ion + Cytidine triphosphate => Pyrophosphate + CDP-DG(19:1(9Z)/18:1(9Z)); enzyme: Phosphatidate cytidylyltransferase (cdsA)
3. CDP-DG(19:1(9Z)/18:1(9Z)) + Glycerol 3-phosphate => Hydrogen Ion + Cytidine monophosphate + PGP(18:1(9Z)/18:1(9Z)); enzyme: CDP-diacylglycerol--glycerol-3-phosphate 3-phosphatidyltransferase (pgsA)
4. PGP(18:1(9Z)/16:0) + Water => PG(18:1(9Z)/16:0) + Phosphate; enzyme: Phosphatidylglycerophosphatase A (pgpA), Phosphatidylglycerophosphatase B (pgpB)
5. PS(18:1(9Z)/18:1(9Z)) + Hydrogen Ion => PE(18:1(9Z)/18:1(9Z)) + Carbon dioxide; enzyme: Phosphatidylserine decarboxylase proenzyme (psd)
6. PE(18:1(9Z)/18:1(9Z)) + PG(18:1(9Z)/16:0) => Ethanolamine + CL(18:1(9Z)/16:0/18:1(9Z)/18:1(9Z)); enzyme: Cardiolipin synthase C (clsC)